Pyrimidine metabolism in Candidatus Vesicomyidisocius calyptogenae
Subsystem of KBase model GCF_000010405.1, a genome-scale metabolic model of Candidatus Vesicomyidisocius calyptogenae. It holds 29 reactions and 22 genes.
The model file names no subsystems; reactions are grouped by the subsystem or pathway that their identifiers have in BiGG, VMH, KEGG or MetaCyc, so a group may be only a fragment of its pathway.

1. ATP:CMP phosphotransferase, EC 2.7.4.14, 2.7.4.25
   ATP + CMP + H+ <-> ADP + CDP  (cytosol)
   Genes: COSY_RS02735

2. 2'-Deoxycytidine diphosphate:oxidized-thioredoxin 2'-oxidoreductase, EC 1.17.4.1
   CDP + trdrd -> H2O + dCDP + trdox  (cytosol)
   Genes: COSY_RS02390 or COSY_RS02385

3. ATP:dCDP phosphotransferase, EC 2.7.4.6
   ATP + dCDP <-> ADP + dCTP  (cytosol)
   Genes: COSY_RS01750

4. ATP:dCMP phosphotransferase, EC 2.7.4.14, 2.7.4.25
   ATP + H+ + dCMP <-> ADP + dCDP  (cytosol)
   Genes: COSY_RS02735

5. NADPH:oxidized-thioredoxin oxidoreductase, EC 1.6.4.5, 1.8.1.9
   NADPH + H+ + trdox <-> NADP + trdrd  (cytosol)
   Genes: COSY_RS00235

6. 2'-Deoxyuridine 5'-diphosphate:oxidized-thioredoxin 2'-oxidoreductase, EC 1.17.4.1
   UDP + trdrd -> H2O + dUDP + trdox  (cytosol)
   Genes: COSY_RS02390 or COSY_RS02385

7. ATP:dUDP phosphotransferase, EC 2.7.4.6
   ATP + dUDP <-> ADP + dUTP  (cytosol)
   Genes: COSY_RS01750

8. ATP:CDP phosphotransferase, EC 2.7.4.6
   ATP + CDP <-> ADP + CTP  (cytosol)
   Genes: COSY_RS01750

9. UTP:ammonia ligase(ADP-forming), EC 6.3.4.2
   ATP + NH3 + UTP <-> ADP + Phosphate + CTP + 2 H+  (cytosol)
   Genes: COSY_RS03115

10. 2'-Deoxycytidine 5'-monophosphate phosphohydrolase, EC 3.1.3.-, 3.1.3.5
   H2O + dCMP -> Phosphate + Deoxycytidine  (cytosol)
   Genes: COSY_RS03085

11. dCMP aminohydrolase, EC 3.5.4.12
   H2O + H+ + dCMP -> NH3 + dUMP  (cytosol)
   Genes: COSY_RS01435

12. 2'-Deoxyuridine 5'-monophosphate phosphohydrolase, EC 3.1.3.5
   H2O + dUMP -> Phosphate + Deoxyuridine  (cytosol)
   Genes: COSY_RS03085 or COSY_RS04115

13. 5,10-Methylenetetrahydrofolate:dUMP C-methyltransferase, EC 2.1.1.45
   5-10-Methylenetetrahydrofolate + dUMP -> dTMP + Dihydrofolate  (cytosol)
   Genes: COSY_RS02845

14. Thymidylate 5'-phosphohydrolase, EC 3.1.3.35, 3.1.3.5
   H2O + dTMP -> Phosphate + Thymidine  (cytosol)
   Genes: COSY_RS03085

15. ATP:dTMP phosphotransferase, EC 2.7.4.12, 2.7.4.13, 2.7.4.9
   ATP + H+ + dTMP <-> ADP + dTDP  (cytosol)
   Genes: COSY_RS01055

16. ATP:dTDP phosphotransferase, EC 2.7.4.6
   ATP + dTDP <-> ADP + TTP  (cytosol)
   Genes: COSY_RS01750

17. (S)-Dihydroorotate amidohydrolase, EC 3.5.2.3
   H2O + S-Dihydroorotate <-> H+ + N-Carbamoyl-L-aspartate  (cytosol)
   Genes: COSY_RS00075

18. Cytidine-5'-monophosphate phosphohydrolase, EC 3.1.3.5, 3.1.3.91
   H2O + CMP -> Phosphate + Cytidine  (cytosol)
   Genes: COSY_RS03085

19. ITP:cytidine 5'-phosphotransferase, EC 2.7.1.48
   ITP + Cytidine <-> CMP + H+ + IDP  (cytosol)
   Genes: COSY_RS02735

20. uracil hydro-lyase (adding D-ribose 5-phosphate;pseudouridine-5'-phosphate-forming), EC 3.2.-.-, 4.2.1.70
   Uracil + ribose-5-phosphate -> H2O + Pseudouridine 5'-phosphate  (cytosol)
   Genes: (COSY_RS00300 and COSY_RS04440) or (COSY_RS00385 and COSY_RS01580 and COSY_RS01535)

21. P1,P4-bis(5'-uridyl)-tetraphosphate uridylohydrolase, EC 3.6.1.17
   H2O + UppppU -> UTP + H+ + UMP  (cytosol)
   Genes: COSY_RS03760

22. UTP:L-glutamine amido-ligase (ADP-forming), EC 6.3.4.2
   H2O + ATP + L-Glutamine + UTP -> ADP + Phosphate + L-Glutamate + CTP + 2 H+  (cytosol)
   Genes: COSY_RS03115

23. ATP:UDP phosphotransferase, EC 2.7.4.6
   ATP + UDP <-> ADP + UTP  (cytosol)
   Genes: COSY_RS01750

24. Uridine 5'-monophosphate phosphohydrolase, EC 3.1.3.5
   H2O + UMP -> Phosphate + Uridine  (cytosol)
   Genes: COSY_RS03085

25. ATP:UMP phosphotransferase, EC 2.7.4.14, 2.7.4.22, 2.7.4.4
   ATP + H+ + UMP -> ADP + UDP  (cytosol)

26. hydrogen-carbonate:L-glutamine amido-ligase (ADP-forming, carbamate-phosphorylating), EC 6.3.5.5
   H2O + 2 ATP + L-Glutamine + H2CO3 -> 2 ADP + Phosphate + L-Glutamate + 2 H+ + Carbamoylphosphate  (cytosol)
   Genes: COSY_RS04030 and COSY_RS04020

27. Carbamoyl-phosphate:L-aspartate carbamoyltransferase, EC 2.1.3.2
   L-Aspartate + Carbamoylphosphate -> Phosphate + H+ + N-Carbamoyl-L-aspartate  (cytosol)
   Genes: COSY_RS00245

28. Orotidine-5'-phosphate:diphosphate phospho-alpha-D-ribosyl-transferase, EC 2.4.2.10
   PRPP + Orotate -> PPi + H+ + Orotidylic acid  (cytosol)

29. orotidine-5'-phosphate carboxy-lyase (UMP-forming), EC 4.1.1.23
   H+ + Orotidylic acid -> CO2 + UMP  (cytosol)
   Genes: COSY_RS01990